Pathway: Biosynthesis of amino acids - Corynebacterium glutamicum ATCC 13032 (Kyowa Hakko)
KEGG pathway cgl01230
Organism: Corynebacterium glutamicum ATCC 13032 (Kyowa Hakko) (Prokaryotes > Bacteria > Actinomycetota > Corynebacterium)
Projected from a reference pathway through KEGG orthologs, so not all of it need apply to this organism.
Class: Pathway map

Valine/isoleucine biosynthesis, pyruvate => valine / 2-oxobutanoate => isoleucine (module M00019, complete in this genome):
Step 1: Pyruvate => (S)-2-Acetolactate. (S)-2-Acetolactate + CO2 <=> 2 Pyruvate (R00226, EC 2.2.1.6). Catalysed by acetolactate synthase I/II/III large subunit: Cgl1271; acetolactate synthase I/III small subunit: Cgl1272.
Step 2: (S)-2-Acetolactate <=> 3-Hydroxy-3-methyl-2-oxobutanoic acid (R05071, EC 1.1.1.86). Catalysed by ketol-acid reductoisomerase: Cgl1273.
Step 3: 3-Hydroxy-3-methyl-2-oxobutanoic acid => (R)-2,3-Dihydroxy-3-methylbutanoate. (R)-2,3-Dihydroxy-3-methylbutanoate + NADP+ <=> 3-Hydroxy-3-methyl-2-oxobutanoic acid + NADPH + H+ (R04440, EC 1.1.1.86). Catalysed by ketol-acid reductoisomerase: Cgl1273.
- Alternative to steps 2-3: (S)-2-Acetolactate => (R)-2,3-Dihydroxy-3-methylbutanoate. (R)-2,3-Dihydroxy-3-methylbutanoate + NADP+ <=> (S)-2-Acetolactate + NADPH + H+ (R04439, EC 1.1.1.86). Catalysed by ketol-acid reductoisomerase: Cgl1273.
Step 4: (R)-2,3-Dihydroxy-3-methylbutanoate => 3-Methyl-2-oxobutanoic acid. (R)-2,3-Dihydroxy-3-methylbutanoate <=> 3-Methyl-2-oxobutanoic acid + H2O (R04441, EC 4.2.1.9). Catalysed by dihydroxy-acid dehydratase: Cgl1268.
Step 5: 3-Methyl-2-oxobutanoic acid <=> L-Valine. L-Valine + 2-Oxoglutarate <=> 3-Methyl-2-oxobutanoic acid + L-Glutamate (R01214, EC 2.6.1.42). Catalysed by branched-chain amino acid aminotransferase: Cgl2204.
Step 6: New starting compound: 2-Oxobutanoate => (S)-2-Aceto-2-hydroxybutanoate. Pyruvate + 2-Oxobutanoate <=> (S)-2-Aceto-2-hydroxybutanoate + CO2 (R08648, EC 2.2.1.6). Catalysed by acetolactate synthase I/II/III large subunit: Cgl1271; acetolactate synthase I/III small subunit: Cgl1272.
Step 7: (S)-2-Aceto-2-hydroxybutanoate <=> (R)-3-Hydroxy-3-methyl-2-oxopentanoate (R05069, EC 1.1.1.86). Catalysed by ketol-acid reductoisomerase: Cgl1273.
Step 8: (R)-3-Hydroxy-3-methyl-2-oxopentanoate => (R)-2,3-Dihydroxy-3-methylpentanoate. (R)-2,3-Dihydroxy-3-methylpentanoate + NADP+ <=> (R)-3-Hydroxy-3-methyl-2-oxopentanoate + NADPH + H+ (R05068, EC 1.1.1.86). Catalysed by ketol-acid reductoisomerase: Cgl1273.
Step 9: (R)-2,3-Dihydroxy-3-methylpentanoate => (S)-3-Methyl-2-oxopentanoic acid. (R)-2,3-Dihydroxy-3-methylpentanoate <=> (S)-3-Methyl-2-oxopentanoic acid + H2O (R05070, EC 4.2.1.9). Catalysed by dihydroxy-acid dehydratase: Cgl1268.
Step 10: (S)-3-Methyl-2-oxopentanoic acid <=> L-Isoleucine. L-Isoleucine + 2-Oxoglutarate <=> (S)-3-Methyl-2-oxopentanoic acid + L-Glutamate (R02199, EC 2.6.1.42). Catalysed by branched-chain amino acid aminotransferase: Cgl2204.

Lysine biosynthesis, succinyl-DAP pathway, aspartate => lysine (module M00016, complete in this genome):
Step 1: L-Aspartate => 4-Phospho-L-aspartate. ATP + L-Aspartate <=> ADP + 4-Phospho-L-aspartate (R00480, EC 2.7.2.4). Catalysed by aspartate kinase: Cgl0251.
Step 2: 4-Phospho-L-aspartate => L-Aspartate 4-semialdehyde. L-Aspartate 4-semialdehyde + Orthophosphate + NADP+ <=> 4-Phospho-L-aspartate + NADPH + H+ (R02291, EC 1.2.1.11). Catalysed by aspartate-semialdehyde dehydrogenase: Cgl0252.
Step 3: L-Aspartate 4-semialdehyde => (2S,4S)-4-Hydroxy-2,3,4,5-tetrahydrodipicolinate. L-Aspartate 4-semialdehyde + Pyruvate <=> (2S,4S)-4-Hydroxy-2,3,4,5-tetrahydrodipicolinate + H2O (R10147, EC 4.3.3.7). Catalysed by 4-hydroxy-tetrahydrodipicolinate synthase: Cgl1971, Cgl2646.
Step 4: (2S,4S)-4-Hydroxy-2,3,4,5-tetrahydrodipicolinate => 2,3,4,5-Tetrahydrodipicolinate. 2,3,4,5-Tetrahydrodipicolinate + NAD+ + H2O <=> (2S,4S)-4-Hydroxy-2,3,4,5-tetrahydrodipicolinate + NADH + H+ (R04198, EC 1.17.1.8). Catalysed by 4-hydroxy-tetrahydrodipicolinate reductase: Cgl1973. Alternatively: 2,3,4,5-Tetrahydrodipicolinate + NADP+ + H2O <=> (2S,4S)-4-Hydroxy-2,3,4,5-tetrahydrodipicolinate + NADPH + H+ (R04199, EC 1.17.1.8). Catalysed by 4-hydroxy-tetrahydrodipicolinate reductase: Cgl1973.
Step 5: 2,3,4,5-Tetrahydrodipicolinate => N-Succinyl-2-L-amino-6-oxoheptanedioate. Succinyl-CoA + 2,3,4,5-Tetrahydrodipicolinate + H2O <=> CoA + N-Succinyl-2-L-amino-6-oxoheptanedioate (R04365, EC 2.3.1.117). Catalysed by 2,3,4,5-tetrahydropyridine-2,6-dicarboxylate N-succinyltransferase: Cgl1106, Cgl1108.
Step 6: N-Succinyl-2-L-amino-6-oxoheptanedioate => N-Succinyl-LL-2,6-diaminoheptanedioate. N-Succinyl-LL-2,6-diaminoheptanedioate + 2-Oxoglutarate <=> N-Succinyl-2-L-amino-6-oxoheptanedioate + L-Glutamate (R04475, EC 2.6.1.17). Catalysed by acetylornithine/N-succinyldiaminopimelate aminotransferase: Cgl1397; N-succinyldiaminopimelate aminotransferase: Cgl0814.
Step 7: N-Succinyl-LL-2,6-diaminoheptanedioate => LL-2,6-Diaminoheptanedioate. N-Succinyl-LL-2,6-diaminoheptanedioate + H2O <=> Succinate + LL-2,6-Diaminoheptanedioate (R02734, EC 3.5.1.18). Catalysed by succinyl-diaminopimelate desuccinylase: Cgl1109.
Step 8: LL-2,6-Diaminoheptanedioate <=> meso-2,6-Diaminoheptanedioate (R02735, EC 5.1.1.7). Catalysed by diaminopimelate epimerase: Cgl1943.
Step 9: meso-2,6-Diaminoheptanedioate => L-Lysine. meso-2,6-Diaminoheptanedioate <=> L-Lysine + CO2 (R00451, EC 4.1.1.20). Catalysed by diaminopimelate decarboxylase: Cgl1180, Cgl2135.

Methionine biosynthesis, aspartate => homoserine => methionine (module M00017, complete in this genome):
Step 1: L-Aspartate => 4-Phospho-L-aspartate. Reaction R00480 (Cgl0251), as in step 1 of module M00016.
Step 2: 4-Phospho-L-aspartate => L-Aspartate 4-semialdehyde. Reaction R02291 (Cgl0252), as in step 2 of module M00016.
Step 3: L-Aspartate 4-semialdehyde => L-Homoserine. L-Homoserine + NAD+ <=> L-Aspartate 4-semialdehyde + NADH + H+ (R01773, EC 1.1.1.3). Catalysed by homoserine dehydrogenase: Cgl1183. Alternatively: L-Homoserine + NADP+ <=> L-Aspartate 4-semialdehyde + NADPH + H+ (R01775, EC 1.1.1.3). Catalysed by homoserine dehydrogenase: Cgl1183.
Step 4: L-Homoserine => O-Succinyl-L-homoserine. Succinyl-CoA + L-Homoserine <=> CoA + O-Succinyl-L-homoserine (R01777, EC 2.3.1.46). Catalysed by homoserine O-acetyltransferase/O-succinyltransferase: Cgl0652, Cgl0839.
Step 5: O-Succinyl-L-homoserine => L-Cystathionine. O-Succinyl-L-homoserine + L-Cysteine <=> L-Cystathionine + Succinate (R03260, EC 2.5.1.48). Catalysed by cystathionine gamma-synthase: Cgl2446, Cgl2786.
Step 6: From the product of step 3: L-Homoserine => O-Phospho-L-homoserine. ATP + L-Homoserine <=> ADP + O-Phospho-L-homoserine (R01771, EC 2.7.1.39). Catalysed by homoserine kinase: Cgl1184.
Step 7: O-Phospho-L-homoserine => L-Cystathionine. Reaction R13363. No gene is listed for this step.
Step 8: L-Cystathionine => L-Homocysteine. L-Cystathionine + H2O <=> L-Homocysteine + Ammonia + Pyruvate (R01286, EC 4.4.1.13). Catalysed by cysteine-S-conjugate beta-lyase: Cgl2309.
Step 9: L-Homocysteine => L-Methionine. 5-Methyltetrahydrofolate + L-Homocysteine <=> Tetrahydrofolate + L-Methionine (R00946, EC 2.1.1.13). Catalysed by 5-methyltetrahydrofolate--homocysteine methyltransferase: Cgl1507. Alternatively: 5-Methyltetrahydropteroyltri-L-glutamate + L-Homocysteine <=> Tetrahydropteroyltri-L-glutamate + L-Methionine (R04405, EC 2.1.1.14). Catalysed by 5-methyltetrahydropteroyltriglutamate--homocysteine methyltransferase: Cgl1139, Cgl2129.

Histidine biosynthesis, PRPP => histidine (module M00026, complete in this genome):
Step 1: 5-Phospho-alpha-D-ribose 1-diphosphate => 1-(5-Phospho-D-ribosyl)-ATP. 1-(5-Phospho-D-ribosyl)-ATP + Diphosphate <=> ATP + 5-Phospho-alpha-D-ribose 1-diphosphate (R01071, EC 2.4.2.17). Catalysed by ATP phosphoribosyltransferase: Cgl1504.
Step 2: 1-(5-Phospho-D-ribosyl)-ATP => Phosphoribosyl-AMP. 1-(5-Phospho-D-ribosyl)-ATP + H2O <=> Phosphoribosyl-AMP + Diphosphate (R04035, EC 3.6.1.31). Catalysed by phosphoribosyl-ATP pyrophosphohydrolase: Cgl1505.
Step 3: Phosphoribosyl-AMP => 5-(5-Phospho-D-ribosylaminoformimino)-1-(5-phosphoribosyl)-imidazole-4-carboxamide. Phosphoribosyl-AMP + H2O <=> 5-(5-Phospho-D-ribosylaminoformimino)-1-(5-phosphoribosyl)-imidazole-4-carboxamide (R04037, EC 3.5.4.19). Catalysed by phosphoribosyl-AMP cyclohydrolase: Cgl2093.
Step 4: 5-(5-Phospho-D-ribosylaminoformimino)-1-(5-phosphoribosyl)-imidazole-4-carboxamide <=> N-(5'-Phospho-D-1'-ribulosylformimino)-5-amino-1-(5''-phospho-D-ribosyl)-4-imidazolecarboxamide (R04640, EC 5.3.1.16). Catalysed by phosphoribosyl isomerase A: Cgl2096.
Step 5: N-(5'-Phospho-D-1'-ribulosylformimino)-5-amino-1-(5''-phospho-D-ribosyl)-4-imidazolecarboxamide => D-erythro-1-(Imidazol-4-yl)glycerol 3-phosphate. N-(5'-Phospho-D-1'-ribulosylformimino)-5-amino-1-(5''-phospho-D-ribosyl)-4-imidazolecarboxamide + L-Glutamine <=> D-erythro-1-(Imidazol-4-yl)glycerol 3-phosphate + 1-(5'-Phosphoribosyl)-5-amino-4-imidazolecarboxamide + L-Glutamate (R04558, EC 4.3.2.10). Catalysed by imidazole glycerol-phosphate synthase subunit HisF: Cgl2094; imidazole glycerol-phosphate synthase subunit HisH: Cgl2097.
Step 6: D-erythro-1-(Imidazol-4-yl)glycerol 3-phosphate => 3-(Imidazol-4-yl)-2-oxopropyl phosphate. D-erythro-1-(Imidazol-4-yl)glycerol 3-phosphate <=> 3-(Imidazol-4-yl)-2-oxopropyl phosphate + H2O (R03457, EC 4.2.1.19). Catalysed by imidazoleglycerol-phosphate dehydratase: Cgl2100.
Step 7: 3-(Imidazol-4-yl)-2-oxopropyl phosphate => L-Histidinol phosphate. L-Histidinol phosphate + 2-Oxoglutarate <=> 3-(Imidazol-4-yl)-2-oxopropyl phosphate + L-Glutamate (R03243, EC 2.6.1.9). Catalysed by histidinol-phosphate aminotransferase: Cgl0218, Cgl2101.
Step 8: L-Histidinol phosphate => L-Histidinol. L-Histidinol phosphate + H2O <=> L-Histidinol + Orthophosphate (R03013, EC 3.1.3.15). Catalysed by histidinol-phosphatase: Cgl0799.
Step 9: L-Histidinol => L-Histidinal. L-Histidinol + NAD+ <=> L-Histidinal + NADH + H+ (R03012, EC 1.1.1.23). Catalysed by histidinol dehydrogenase: Cgl2102.
Step 10: L-Histidinal => L-Histidine. L-Histidinal + H2O + NAD+ <=> L-Histidine + NADH + H+ (R01163, EC 1.1.1.23). Catalysed by histidinol dehydrogenase: Cgl2102.

Shikimate pathway, phosphoenolpyruvate + erythrose-4P => chorismate (module M00022, complete in this genome):
Step 1: Phosphoenolpyruvate + D-Erythrose 4-phosphate => 2-Dehydro-3-deoxy-D-arabino-heptonate 7-phosphate. Phosphoenolpyruvate + D-Erythrose 4-phosphate + H2O <=> 2-Dehydro-3-deoxy-D-arabino-heptonate 7-phosphate + Orthophosphate (R01826, EC 2.5.1.54). Catalysed by 3-deoxy-7-phosphoheptulonate synthase: Cgl0990, Cgl2178.
Step 2: 2-Dehydro-3-deoxy-D-arabino-heptonate 7-phosphate => 3-Dehydroquinate. 2-Dehydro-3-deoxy-D-arabino-heptonate 7-phosphate <=> 3-Dehydroquinate + Orthophosphate (R03083, EC 4.2.3.4). Catalysed by 3-dehydroquinate synthase: Cgl1621.
Step 3: 3-Dehydroquinate => 3-Dehydroshikimate. 3-Dehydroquinate <=> 3-Dehydroshikimate + H2O (R03084, EC 4.2.1.10). Catalysed by 3-dehydroquinate dehydratase II: Cgl0423.
Step 4: 3-Dehydroshikimate => Shikimate. Shikimate + NADP+ <=> 3-Dehydroshikimate + NADPH + H+ (R02413, EC 1.1.1.25). Catalysed by shikimate dehydrogenase: Cgl1132.
Step 5: Shikimate => Shikimate 3-phosphate. ATP + Shikimate <=> ADP + Shikimate 3-phosphate (R02412, EC 2.7.1.71). Catalysed by shikimate kinase: Cgl1622.
Step 6: Shikimate 3-phosphate => 5-O-(1-Carboxyvinyl)-3-phosphoshikimate. Phosphoenolpyruvate + Shikimate 3-phosphate <=> Orthophosphate + 5-O-(1-Carboxyvinyl)-3-phosphoshikimate (R03460, EC 2.5.1.19). Catalysed by 3-phosphoshikimate 1-carboxyvinyltransferase: Cgl0764.
Step 7: 5-O-(1-Carboxyvinyl)-3-phosphoshikimate => Chorismate. 5-O-(1-Carboxyvinyl)-3-phosphoshikimate <=> Chorismate + Orthophosphate (R01714, EC 4.2.3.5). Catalysed by chorismate synthase: Cgl1623.

Tryptophan biosynthesis, chorismate => tryptophan (module M00023, complete in this genome):
Step 1: Chorismate => Anthranilate. Chorismate + Ammonia <=> Anthranilate + Pyruvate + H2O (R00985, EC 4.1.3.27). Catalysed by anthranilate synthase component I: Cgl3029; anthranilate synthase component II: Cgl3031. Alternatively: Chorismate + L-Glutamine <=> Anthranilate + Pyruvate + L-Glutamate (R00986, EC 4.1.3.27). Catalysed by anthranilate synthase component I: Cgl3029; anthranilate synthase component II: Cgl3031.
Step 2: Anthranilate => N-(5-Phospho-D-ribosyl)anthranilate. N-(5-Phospho-D-ribosyl)anthranilate + Diphosphate <=> Anthranilate + 5-Phospho-alpha-D-ribose 1-diphosphate (R01073, EC 2.4.2.18). Catalysed by anthranilate phosphoribosyltransferase: Cgl3032.
Step 3: N-(5-Phospho-D-ribosyl)anthranilate <=> 1-(2-Carboxyphenylamino)-1-deoxy-D-ribulose 5-phosphate (R03509, EC 5.3.1.24). Catalysed by indole-3-glycerol phosphate synthase / phosphoribosylanthranilate isomerase: Cgl3033; phosphoribosyl isomerase A: Cgl2096.
Step 4: 1-(2-Carboxyphenylamino)-1-deoxy-D-ribulose 5-phosphate => Indoleglycerol phosphate. 1-(2-Carboxyphenylamino)-1-deoxy-D-ribulose 5-phosphate <=> Indoleglycerol phosphate + CO2 + H2O (R03508, EC 4.1.1.48). Catalysed by indole-3-glycerol phosphate synthase: Cgl2091; indole-3-glycerol phosphate synthase / phosphoribosylanthranilate isomerase: Cgl3033.
Step 5: Indoleglycerol phosphate => L-Tryptophan. L-Serine + Indoleglycerol phosphate <=> L-Tryptophan + D-Glyceraldehyde 3-phosphate + H2O (R02722, EC 4.2.1.20). Catalysed by tryptophan synthase alpha chain: Cgl3035; tryptophan synthase beta chain: Cgl3034.

Glycolysis, core module involving three-carbon compounds (module M00002, complete in this genome):
Step 1: Glycerone phosphate <=> D-Glyceraldehyde 3-phosphate. D-Glyceraldehyde 3-phosphate <=> Glycerone phosphate (R01015, EC 5.3.1.1). Catalysed by triosephosphate isomerase (TIM): Cgl1586.
Step 2: D-Glyceraldehyde 3-phosphate <=> 3-Phospho-D-glyceroyl phosphate. D-Glyceraldehyde 3-phosphate + Orthophosphate + NAD+ <=> 3-Phospho-D-glyceroyl phosphate + NADH + H+ (R01061, EC 1.2.1.12). Catalysed by glyceraldehyde 3-phosphate dehydrogenase (phosphorylating): Cgl0937, Cgl1588.
Step 3: 3-Phospho-D-glyceroyl phosphate <=> 3-Phospho-D-glycerate. ATP + 3-Phospho-D-glycerate <=> ADP + 3-Phospho-D-glyceroyl phosphate (R01512, EC 2.7.2.3). Catalysed by phosphoglycerate kinase: Cgl1587.
Step 4: 3-Phospho-D-glycerate <=> 2-Phospho-D-glycerate. 2-Phospho-D-glycerate <=> 3-Phospho-D-glycerate (R01518, EC 5.4.2.11). Catalysed by 2,3-bisphosphoglycerate-dependent phosphoglycerate mutase: Cgl0402.
Step 5: 2-Phospho-D-glycerate <=> Phosphoenolpyruvate. 2-Phospho-D-glycerate <=> Phosphoenolpyruvate + H2O (R00658, EC 4.2.1.11). Catalysed by enolase 1/2/3: Cgl0974.
Step 6: Phosphoenolpyruvate => Pyruvate. ATP + Pyruvate <=> ADP + Phosphoenolpyruvate (R00200, EC 2.7.1.40). Catalysed by pyruvate kinase: Cgl2089, Cgl2910.

Ornithine biosynthesis, glutamate => ornithine (module M00028, complete in this genome):
Step 1: L-Glutamate => N-Acetyl-L-glutamate. Acetyl-CoA + L-Glutamate <=> CoA + N-Acetyl-L-glutamate (R00259, EC 2.3.1.1). Catalysed by glutamate N-acetyltransferase / amino-acid N-acetyltransferase: Cgl1395; N-acetylglutamate synthase: Cgl2740.
Step 2: N-Acetyl-L-glutamate => N-Acetyl-L-glutamate 5-phosphate. ATP + N-Acetyl-L-glutamate <=> ADP + N-Acetyl-L-glutamate 5-phosphate (R02649, EC 2.7.2.8). Catalysed by acetylglutamate kinase: Cgl1396.
Step 3: N-Acetyl-L-glutamate 5-phosphate => N-Acetyl-L-glutamate 5-semialdehyde. N-Acetyl-L-glutamate 5-semialdehyde + Orthophosphate + NADP+ <=> N-Acetyl-L-glutamate 5-phosphate + NADPH + H+ (R03443, EC 1.2.1.38). Catalysed by N-acetyl-gamma-glutamyl-phosphate reductase: Cgl1394.
Step 4: N-Acetyl-L-glutamate 5-semialdehyde => N-Acetylornithine. N-Acetylornithine + 2-Oxoglutarate <=> N-Acetyl-L-glutamate 5-semialdehyde + L-Glutamate (R02283, EC 2.6.1.11). Catalysed by acetylornithine/N-succinyldiaminopimelate aminotransferase: Cgl1397.
Step 5: N-Acetylornithine => L-Ornithine. N-Acetylornithine + L-Glutamate <=> L-Ornithine + N-Acetyl-L-glutamate (R02282, EC 2.3.1.35). Catalysed by glutamate N-acetyltransferase / amino-acid N-acetyltransferase: Cgl1395.

Pentose phosphate pathway, non-oxidative phase, fructose-6P => ribose-5P (module M00007, complete in this genome):
Step 1: D-Fructose 6-phosphate + D-Glyceraldehyde 3-phosphate <=> D-Erythrose 4-phosphate + D-Xylulose 5-phosphate (R01067, EC 2.2.1.1). Catalysed by transketolase: Cgl1574.
Step 2: D-Erythrose 4-phosphate + D-Fructose 6-phosphate <=> Sedoheptulose 7-phosphate + D-Glyceraldehyde 3-phosphate. Sedoheptulose 7-phosphate + D-Glyceraldehyde 3-phosphate <=> D-Erythrose 4-phosphate + D-Fructose 6-phosphate (R08575, EC 2.2.1.2). Catalysed by transaldolase: Cgl1575.
Step 3: Sedoheptulose 7-phosphate + D-Glyceraldehyde 3-phosphate <=> D-Ribose 5-phosphate + D-Xylulose 5-phosphate (R01641, EC 2.2.1.1). Catalysed by transketolase: Cgl1574.
Step 4: D-Xylulose 5-phosphate <=> D-Ribulose 5-phosphate. D-Ribulose 5-phosphate <=> D-Xylulose 5-phosphate (R01529, EC 5.1.3.1). Catalysed by ribulose-phosphate 3-epimerase: Cgl1598.
Step 5: D-Ribulose 5-phosphate <=> D-Ribose 5-phosphate. D-Ribose 5-phosphate <=> D-Ribulose 5-phosphate (R01056, EC 5.3.1.6). Catalysed by ribose 5-phosphate isomerase B: Cgl2423.

Serine biosynthesis, glycerate-3P => serine (module M00020, complete in this genome):
Step 1: 3-Phospho-D-glycerate <=> 3-Phosphonooxypyruvate. 3-Phospho-D-glycerate + NAD+ <=> 3-Phosphonooxypyruvate + NADH + H+ (R01513, EC 1.1.1.95). Catalysed by D-3-phosphoglycerate dehydrogenase / 2-oxoglutarate reductase: Cgl1284.
Step 2: 3-Phosphonooxypyruvate <=> O-Phospho-L-serine. O-Phospho-L-serine + 2-Oxoglutarate <=> 3-Phosphonooxypyruvate + L-Glutamate (R04173, EC 2.6.1.52). Catalysed by phosphoserine aminotransferase: Cgl0828.
Step 3: O-Phospho-L-serine => L-Serine. O-Phospho-L-serine + H2O <=> L-Serine + Orthophosphate (R00582, EC 3.1.3.3). Catalysed by phosphoserine phosphatase: Cgl2522.

Citrate cycle, first carbon oxidation, oxaloacetate => 2-oxoglutarate (module M00010, complete in this genome):
Step 1: Oxaloacetate + Acetyl-CoA => Citrate. Citrate + CoA <=> Acetyl-CoA + H2O + Oxaloacetate (R00351, EC 2.3.3.1, 2.3.3.5). Catalysed by citrate synthase: Cgl0829; 2-methylcitrate synthase: Cgl0659, Cgl0696.
Step 2: Citrate => Isocitrate. Citrate <=> cis-Aconitate + H2O (R01325, EC 4.2.1.3). Catalysed by aconitate hydratase A / 2-methylisocitrate dehydratase: Cgl1540. Then: Isocitrate <=> cis-Aconitate + H2O (R01900, EC 4.2.1.3). Catalysed by aconitate hydratase A / 2-methylisocitrate dehydratase: Cgl1540. Alternatively: Citrate <=> Isocitrate (R01324, EC 4.2.1.3). Catalysed by aconitate hydratase A / 2-methylisocitrate dehydratase: Cgl1540.
Step 3: Isocitrate => 2-Oxoglutarate. Isocitrate + NADP+ <=> Oxalosuccinate + NADPH + H+ (R01899, EC 1.1.1.42). Catalysed by isocitrate dehydrogenase: Cgl0664. Then: Oxalosuccinate <=> 2-Oxoglutarate + CO2 (R00268, EC 1.1.1.42). Catalysed by isocitrate dehydrogenase: Cgl0664. Alternatively: Isocitrate + NADP+ <=> 2-Oxoglutarate + CO2 + NADPH + H+ (R00267, EC 1.1.1.42). Catalysed by isocitrate dehydrogenase: Cgl0664.

Proline biosynthesis, glutamate => proline (module M00015, complete in this genome):
Step 1: L-Glutamate => L-Glutamyl 5-phosphate. ATP + L-Glutamate <=> ADP + L-Glutamyl 5-phosphate (R00239, EC 2.7.2.11). Catalysed by glutamate 5-kinase: Cgl2356.
Step 2: L-Glutamyl 5-phosphate => L-Glutamate 5-semialdehyde. L-Glutamate 5-semialdehyde + Orthophosphate + NADP+ <=> L-Glutamyl 5-phosphate + NADPH + H+ (R03313, EC 1.2.1.41). Catalysed by glutamate-5-semialdehyde dehydrogenase: Cgl2354.
Step 3: L-Glutamate 5-semialdehyde => (S)-1-Pyrroline-5-carboxylate. L-Glutamate 5-semialdehyde <=> (S)-1-Pyrroline-5-carboxylate + H2O (R03314). Non-enzymatic.
Step 4: (S)-1-Pyrroline-5-carboxylate => L-Proline. L-Proline + NADP+ <=> (S)-1-Pyrroline-5-carboxylate + NADPH + H+ (R01251, EC 1.5.1.2). Catalysed by pyrroline-5-carboxylate reductase: Cgl0410.

Arginine biosynthesis, ornithine => arginine (module M00844, complete in this genome):
Step 1: Carbamoyl phosphate + L-Ornithine => L-Citrulline. Carbamoyl phosphate + L-Ornithine <=> Orthophosphate + L-Citrulline (R01398, EC 2.1.3.3). Catalysed by ornithine carbamoyltransferase: Cgl1398.
Step 2: L-Citrulline + L-Aspartate => N-(L-Arginino)succinate. ATP + L-Citrulline + L-Aspartate <=> AMP + Diphosphate + N-(L-Arginino)succinate (R01954, EC 6.3.4.5). Catalysed by argininosuccinate synthase: Cgl1400.
Step 3: N-(L-Arginino)succinate => L-Arginine + Fumarate. N-(L-Arginino)succinate <=> Fumarate + L-Arginine (R01086, EC 4.3.2.1). Catalysed by argininosuccinate lyase: Cgl1401.

Cysteine biosynthesis, serine => cysteine (module M00021, complete in this genome):
Step 1: L-Serine => O-Acetyl-L-serine. L-Serine + Acetyl-CoA <=> O-Acetyl-L-serine + CoA (R00586, EC 2.3.1.30). Catalysed by serine O-acetyltransferase: Cgl2563.
Step 2: O-Acetyl-L-serine + Hydrogen sulfide => L-Cysteine. O-Acetyl-L-serine + Hydrogen sulfide <=> L-Cysteine + Acetate (R00897, EC 2.5.1.47). Catalysed by cysteine synthase: Cgl2562.

Phenylalanine biosynthesis, chorismate => phenylpyruvate => phenylalanine (module M00024, partly present):
Step 1: Chorismate <=> Prephenate (R01715, EC 5.4.99.5). Catalysed by chorismate mutase: Cgl0853.
Step 2: Prephenate => Phenylpyruvate. Prephenate <=> Phenylpyruvate + H2O + CO2 (R01373, EC 4.2.1.51). Catalysed by prephenate dehydratase: Cgl2899.
Step 3: Phenylpyruvate => L-Phenylalanine. L-Phenylalanine + 2-Oxoglutarate <=> Phenylpyruvate + L-Glutamate (R00694, EC 2.6.1.9). Catalysed by histidinol-phosphate aminotransferase: Cgl0218, Cgl2101.

Tyrosine biosynthesis, chorismate => HPP => tyrosine (module M00025, partly present):
Step 1: Chorismate => Prephenate. Reaction R01715 (Cgl0853), as in step 1 of module M00024.
Step 2: Prephenate => 3-(4-Hydroxyphenyl)pyruvate. Prephenate + NAD+ <=> 3-(4-Hydroxyphenyl)pyruvate + CO2 + NADH + H+ (R01728, EC 1.3.1.12). Catalysed by prephenate dehydrogenase: Cgl0226.
Step 3: 3-(4-Hydroxyphenyl)pyruvate => L-Tyrosine. L-Tyrosine + 2-Oxoglutarate <=> 3-(4-Hydroxyphenyl)pyruvate + L-Glutamate (R00734, EC 2.6.1.9). Catalysed by histidinol-phosphate aminotransferase: Cgl0218, Cgl2101.

Isoleucine biosynthesis, pyruvate => 2-oxobutanoate (module M00535, partly present):
Step 1: Pyruvate => (R)-2-Methylmalate. Reaction R07399. No gene is listed for this step.
Step 2: (R)-2-Methylmalate => 2-Methylmaleate. (R)-2-Methylmalate <=> 2-Methylmaleate + H2O (R03896, EC 4.2.1.35). Catalysed by 3-isopropylmalate/(R)-2-methylmalate dehydratase large subunit: Cgl1315; 3-isopropylmalate/(R)-2-methylmalate dehydratase small subunit: Cgl1316.
Step 3: 2-Methylmaleate => D-erythro-3-Methylmalate. 2-Methylmaleate + H2O <=> D-erythro-3-Methylmalate (R03898, EC 4.2.1.35). Catalysed by 3-isopropylmalate/(R)-2-methylmalate dehydratase large subunit: Cgl1315; 3-isopropylmalate/(R)-2-methylmalate dehydratase small subunit: Cgl1316.
Step 4: D-erythro-3-Methylmalate => 2-Oxobutanoate. 2-Oxobutanoate + CO2 + NADH + H+ <=> D-erythro-3-Methylmalate + NAD+ (R00994, EC 1.1.1.85). Catalysed by 3-isopropylmalate dehydrogenase: Cgl1286.

Formaldehyde assimilation, ribulose monophosphate pathway (module M00345, partly present):
Step 1: D-Ribulose 5-phosphate + Formaldehyde <=> D-arabino-Hex-3-ulose 6-phosphate. Reaction R05338. No gene is listed for this step.
Step 2: D-arabino-Hex-3-ulose 6-phosphate <=> D-Fructose 6-phosphate. Reaction R05339. No gene is listed for this step.
Step 3: D-Fructose 6-phosphate <=> D-Fructose 1,6-bisphosphate. ATP + D-Fructose 6-phosphate <=> ADP + D-Fructose 1,6-bisphosphate (R00756, EC 2.7.1.11). Catalysed by ATP-dependent phosphofructokinase / diphosphate-dependent phosphofructokinase: Cgl1250.
Step 4: D-Fructose 1,6-bisphosphate <=> D-Glyceraldehyde 3-phosphate. D-Fructose 1,6-bisphosphate <=> Glycerone phosphate + D-Glyceraldehyde 3-phosphate (R01068, EC 4.1.2.13). Catalysed by fructose-bisphosphate aldolase, class II: Cgl2770.

Further reactions:
- L-2-Amino-6-oxoheptanedioate => meso-2,6-Diaminoheptanedioate. meso-2,6-Diaminoheptanedioate + NADP+ + H2O <=> L-2-Amino-6-oxoheptanedioate + Ammonia + NADPH + H+ (R02755, EC 1.4.1.16). Catalysed by diaminopimelate dehydrogenase: Cgl2617.
- L-Threonine => 2-Oxobutanoate. L-Threonine <=> 2-Oxobutanoate + Ammonia (R00996, EC 4.3.1.19). Catalysed by threonine dehydratase: Cgl0978, Cgl2127.
- L-Methionine => S-Adenosyl-L-methionine. Orthophosphate + Diphosphate + S-Adenosyl-L-methionine <=> ATP + L-Methionine + H2O (R00177, EC 2.5.1.6). Catalysed by S-adenosylmethionine synthetase: Cgl1603.
- S-Adenosyl-L-homocysteine => S-Ribosyl-L-homocysteine. S-Adenosyl-L-homocysteine + H2O <=> S-Ribosyl-L-homocysteine + Adenine (R00194, EC 3.2.2.9). Catalysed by adenosylhomocysteine nucleosidase: Cgl2802.
- O-Phospho-L-homoserine => L-Threonine. O-Phospho-L-homoserine + H2O <=> L-Threonine + Orthophosphate (R01466, EC 4.2.3.1). Catalysed by threonine synthase: Cgl2220.
- L-Arogenate => L-Phenylalanine. L-Arogenate <=> L-Phenylalanine + H2O + CO2 (R00691, EC 4.2.1.51). Catalysed by prephenate dehydratase: Cgl2899.
- D-Ribose 5-phosphate => 5-Phospho-alpha-D-ribose 1-diphosphate. ATP + D-Ribose 5-phosphate <=> AMP + 5-Phospho-alpha-D-ribose 1-diphosphate (R01049, EC 2.7.6.1). Catalysed by ribose-phosphate pyrophosphokinase: Cgl0942.
- Pyruvate => Oxaloacetate. ATP + Pyruvate + HCO3- <=> ADP + Orthophosphate + Oxaloacetate (R00344, EC 6.4.1.1). Catalysed by pyruvate carboxylase: Cgl0689.
- 3-Methyl-2-oxobutanoic acid => alpha-Isopropylmalate. alpha-Isopropylmalate + CoA <=> Acetyl-CoA + 3-Methyl-2-oxobutanoic acid + H2O (R01213, EC 2.3.3.13). Catalysed by 2-isopropylmalate synthase: Cgl0248.
- alpha-Isopropylmalate => (2R,3S)-3-Isopropylmalate. (2R,3S)-3-Isopropylmalate <=> alpha-Isopropylmalate (R10170, EC 4.2.1.33). Catalysed by 3-isopropylmalate/(R)-2-methylmalate dehydratase large subunit: Cgl1315; 3-isopropylmalate/(R)-2-methylmalate dehydratase small subunit: Cgl1316.
- (2R,3S)-3-Isopropylmalate => 4-Methyl-2-oxopentanoate. (2R,3S)-3-Isopropylmalate + NAD+ <=> 4-Methyl-2-oxopentanoate + CO2 + NADH + H+ (R10052, EC 1.1.1.85). Catalysed by 3-isopropylmalate dehydrogenase: Cgl1286.
- L-Aspartate => L-Asparagine. ATP + L-Aspartate + L-Glutamine + H2O <=> AMP + Diphosphate + L-Asparagine + L-Glutamate (R00578, EC 6.3.5.4). Catalysed by asparagine synthase (glutamine-hydrolysing): Cgl2196.
- L-Glutamate => L-Glutamine. ATP + L-Glutamate + Ammonia <=> ADP + Orthophosphate + L-Glutamine (R00253, EC 6.3.1.2). Catalysed by glutamine synthetase: Cgl2214, Cgl2229.
- L-Glutamine => L-Glutamate. 2 L-Glutamate + NADP+ <=> L-Glutamine + 2-Oxoglutarate + NADPH + H+ (R00114, EC 1.4.1.13). Catalysed by glutamate synthase (NADPH) large chain: Cgl0184; glutamate synthase (NADPH) small chain: Cgl0185.
- Glycine <=> L-Serine. 5,10-Methylenetetrahydrofolate + Glycine + H2O <=> Tetrahydrofolate + L-Serine (R00945, EC 2.1.2.1). Catalysed by glycine hydroxymethyltransferase: Cgl0996.
- L-Serine => Pyruvate. L-Serine <=> Pyruvate + Ammonia (R00220, EC 4.3.1.17, 4.3.1.19). Catalysed by L-serine dehydratase: Cgl1645; threonine dehydratase: Cgl0978, Cgl2127.
- 2-Oxoglutarate <=> L-Glutamate. L-Alanine + 2-Oxoglutarate <=> Pyruvate + L-Glutamate (R00258, EC 2.6.1.2). Catalysed by alanine-synthesizing transaminase: Cgl2844.
- (S)-1-Pyrroline-5-carboxylate => L-Proline. L-Proline + NAD+ <=> (S)-1-Pyrroline-5-carboxylate + NADH + H+ (R01248, EC 1.5.1.2). Catalysed by pyrroline-5-carboxylate reductase: Cgl0410.
- O-Phospho-L-serine => L-Cysteine. O-Phospho-L-serine + Hydrogen sulfide <=> L-Cysteine + Orthophosphate (R07274, EC 2.5.1.47). Catalysed by cysteine synthase: Cgl2562.
- L-Histidinol => L-Histidine. L-Histidinol + 2 NAD+ + H2O <=> L-Histidine + 2 NADH + 2 H+ (R01158, EC 1.1.1.23). Catalysed by histidinol dehydrogenase: Cgl2102.
- L-Leucine <=> 4-Methyl-2-oxopentanoate. L-Leucine + 2-Oxoglutarate <=> 4-Methyl-2-oxopentanoate + L-Glutamate (R01090, EC 2.6.1.42). Catalysed by branched-chain amino acid aminotransferase: Cgl2204.

Modules complete in this genome:
- Lysine biosynthesis, DAP dehydrogenase pathway, aspartate => lysine (M00526)
- Valine/isoleucine biosynthesis, pyruvate => valine / 2-oxobutanoate => isoleucine (M00019)
- Serine biosynthesis, glycerate-3P => serine (M00020)
- Cysteine biosynthesis, serine => cysteine (M00021)
- Shikimate pathway, phosphoenolpyruvate + erythrose-4P => chorismate (M00022)
- Tryptophan biosynthesis, chorismate => tryptophan (M00023)
- Histidine biosynthesis, PRPP => histidine (M00026)
- Ornithine biosynthesis, glutamate => ornithine (M00028)
- Citrate cycle, first carbon oxidation, oxaloacetate => 2-oxoglutarate (M00010)
- Glycolysis, core module involving three-carbon compounds (M00002)
- PRPP biosynthesis, ribose-5P => PRPP (M00005)
- Pentose phosphate pathway, non-oxidative phase, fructose-6P => ribose-5P (M00007)
- Proline biosynthesis, glutamate => proline (M00015)
- Lysine biosynthesis, succinyl-DAP pathway, aspartate => lysine (M00016)
- Methionine biosynthesis, aspartate => homoserine => methionine (M00017)
- Threonine biosynthesis, aspartate => homoserine => threonine (M00018)
- Isoleucine biosynthesis, threonine => 2-oxobutanoate => isoleucine (M00570)
- Leucine biosynthesis, 2-oxoisovalerate => 2-oxoisocaproate (M00432)
- Arginine biosynthesis, ornithine => arginine (M00844)
